# alpha-Linolenic acid metabolism - Xanthomonas citri pv. citri MN12
KEGG pathway xcm00592
Organism: Xanthomonas citri pv. citri MN12 (Prokaryotes > Bacteria > other Gammaproteobacteria > Xanthomonas)
Genes are placed on KEGG's reference pathway by orthology. The organism may not use every step.
Class: Metabolism > Lipid metabolism

Reactions:
3-Oxo-OPC8-CoA => OPC6-CoA. OPC6-CoA + Acetyl-CoA <=> CoA + 3-Oxo-OPC8-CoA (R07891, EC 2.3.1.16). Catalysed by acetyl-CoA acyltransferase: J164_02159.
3-Oxo-OPC6-CoA => OPC4-CoA. OPC4-CoA + Acetyl-CoA <=> CoA + 3-Oxo-OPC6-CoA (R07895, EC 2.3.1.16). Catalysed by acetyl-CoA acyltransferase: J164_02159.
3-Oxo-OPC4-CoA => (+)-7-Isojasmonic acid CoA. (+)-7-Isojasmonic acid CoA + Acetyl-CoA <=> CoA + 3-Oxo-OPC4-CoA (R07899, EC 2.3.1.16). Catalysed by acetyl-CoA acyltransferase: J164_02159.
Phosphatidylcholine => (9Z,12Z,15Z)-Octadecatrienoic acid. Phosphatidylcholine + H2O <=> 1-Acyl-sn-glycero-3-phosphocholine + (9Z,12Z,15Z)-Octadecatrienoic acid (R07859, EC 3.1.1.4). Catalysed by phospholipase A1/A2: J164_01606.
Phosphatidylcholine => (9Z,12Z,15Z)-Octadecatrienoic acid. Phosphatidylcholine + H2O <=> 2-Acyl-sn-glycero-3-phosphocholine + (9Z,12Z,15Z)-Octadecatrienoic acid (R07860, EC 3.1.1.32). Catalysed by phospholipase A1/A2: J164_01606.
